One subsystem of Gut microbiome atlas model msp_1335, a genome-scale metabolic model of Anaeromassilibacillus sp. An172 (metagenomic species pangenome msp_1335): 8 reactions.
The model file names no subsystems; reactions are grouped by the subsystem or pathway that their identifiers have in BiGG, VMH, KEGG or MetaCyc, so a group may be only a fragment of its pathway.

reaction | equation | compartment | EC | gene rule | PMID
3beta-Hydroxyandrost-5-en-17-one 3-sulfate sulfohydrolase | H2O + Dehydroepiandrosterone sulfate => Sulfate + H+ + DHA | cytosol | 3.1.6.2 | - | -
Cholesterol-sulfate sulfohydrolase | Sulfate + Cholesterol <=> H2O + Cholesterol sulfate | cytosol | 3.1.6.2 | - | -
Pregnenolone-sulfate sulfohydrolase | Sulfate + Pregnenolone <=> H2O + Pregnenolone sulfate | cytosol | 3.1.6.2 | - | -
Estrone 3-sulfate sulfohydrolase | H2O + Estrone 3-sulfate => Sulfate + H+ + Estrone | cytosol | 3.1.6.1 | - | -
Cortolone:NAD+ oxidoreductase | NADH + H+ + Urocortisone => NAD + Cortolone | cytosol | 1.1.1.53 | - | -
Cortol:NAD+ oxidoreductase | NADH + H+ + Urocortisol => NAD + Cortol | cytosol | 1.1.1.53 | - | -
3alpha,20alpha,21-Trihydroxy-5beta-pregnane-11-one:NAD+ | NADH + H+ + 5beta-Pregnane-3alpha,21-diol-11,20-dione => NAD + 3alpha,20alpha,21-Trihydroxy-5beta-pregnane-11-one | cytosol | 1.1.1.53 | - | -
Pregnanediol:NAD+ oxidoreductase | NADH + H+ + 3alpha-Hydroxy-5beta-pregnane-20-one => NAD + Diol | cytosol | 1.1.1.53 | - | -

Subsystem: Steroid hormone biosynthesis